A KEGG organism pathway
Organism: Listeria monocytogenes La111 (serotype 1/2a) (Prokaryotes > Bacteria > Bacilli > Listeria)
Genes are placed on KEGG's reference pathway by orthology. The organism may not use every step.

[Reaction sequence 1]
1) Acetyl-[acyl-carrier protein] + Malonyl-[acyl-carrier protein] => Acetoacetyl-[acp]. Acetyl-[acyl-carrier protein] + Malonyl-[acyl-carrier protein] <=> Acetoacetyl-[acp] + CO2 + Acyl-carrier protein (R04355, EC 2.3.1.179). Catalysed by 3-oxoacyl-[acyl-carrier-protein] synthase II: BN418_2651.
2) Acetoacetyl-[acp] <=> (3R)-3-Hydroxybutanoyl-[acyl-carrier protein]. (3R)-3-Hydroxybutanoyl-[acyl-carrier protein] + NADP+ <=> Acetoacetyl-[acp] + NADPH + H+ (R04533, EC 1.1.1.100). Catalysed by 3-oxoacyl-[acyl-carrier protein] reductase: BN418_1639, BN418_2172.
3) (3R)-3-Hydroxybutanoyl-[acyl-carrier protein] <=> But-2-enoyl-[acyl-carrier protein]. (3R)-3-Hydroxybutanoyl-[acyl-carrier protein] <=> But-2-enoyl-[acyl-carrier protein] + H2O (R04428, EC 4.2.1.59). Catalysed by 3-hydroxyacyl-[acyl-carrier-protein] dehydratase: BN418_2985.
4) But-2-enoyl-[acyl-carrier protein] <=> Butyryl-[acp]. Butyryl-[acp] + NAD+ <=> But-2-enoyl-[acyl-carrier protein] + NADH + H+ (R04429, EC 1.3.1.9). Catalysed by enoyl-[acyl-carrier protein] reductase I: BN418_1176; enoyl-[acyl-carrier protein] reductase II: BN418_0951. Alternatively: Butyryl-[acp] + NADP+ <=> But-2-enoyl-[acyl-carrier protein] + NADPH + H+ (R04430, EC 1.3.1.10, 1.3.1.104). Catalysed by enoyl-[acyl-carrier protein] reductase I: BN418_1176; enoyl-[acyl-carrier protein] reductase III: BN418_2021.
5) Butyryl-[acp] + Malonyl-[acyl-carrier protein] => 3-Oxohexanoyl-[acp]. Butyryl-[acp] + Malonyl-[acyl-carrier protein] <=> 3-Oxohexanoyl-[acp] + CO2 + Acyl-carrier protein (R04952, EC 2.3.1.179). Catalysed by 3-oxoacyl-[acyl-carrier-protein] synthase II: BN418_2651.
6) 3-Oxohexanoyl-[acp] <=> (3R)-3-Hydroxyhexanoyl-[acyl-carrier protein]. (3R)-3-Hydroxyhexanoyl-[acyl-carrier protein] + NADP+ <=> 3-Oxohexanoyl-[acp] + NADPH + H+ (R04953, EC 1.1.1.100). Catalysed by 3-oxoacyl-[acyl-carrier protein] reductase: BN418_1639, BN418_2172.
7) (3R)-3-Hydroxyhexanoyl-[acyl-carrier protein] <=> trans-Hex-2-enoyl-[acp]. (3R)-3-Hydroxyhexanoyl-[acyl-carrier protein] <=> trans-Hex-2-enoyl-[acp] + H2O (R04954, EC 4.2.1.59). Catalysed by 3-hydroxyacyl-[acyl-carrier-protein] dehydratase: BN418_2985.
8) trans-Hex-2-enoyl-[acp] <=> Hexanoyl-[acp]. Hexanoyl-[acp] + NAD+ <=> trans-Hex-2-enoyl-[acp] + NADH + H+ (R04955, EC 1.3.1.9). Catalysed by enoyl-[acyl-carrier protein] reductase I: BN418_1176; enoyl-[acyl-carrier protein] reductase II: BN418_0951. Alternatively: Hexanoyl-[acp] + NADP+ <=> trans-Hex-2-enoyl-[acp] + NADPH + H+ (R04956, EC 1.3.1.10, 1.3.1.104). Catalysed by enoyl-[acyl-carrier protein] reductase I: BN418_1176; enoyl-[acyl-carrier protein] reductase III: BN418_2021.
9) Hexanoyl-[acp] + Malonyl-[acyl-carrier protein] => 3-Oxooctanoyl-[acp]. Hexanoyl-[acp] + Malonyl-[acyl-carrier protein] <=> 3-Oxooctanoyl-[acp] + CO2 + Acyl-carrier protein (R04957, EC 2.3.1.179). Catalysed by 3-oxoacyl-[acyl-carrier-protein] synthase II: BN418_2651.
10) 3-Oxooctanoyl-[acp] <=> (3R)-3-Hydroxyoctanoyl-[acyl-carrier protein]. (3R)-3-Hydroxyoctanoyl-[acyl-carrier protein] + NADP+ <=> 3-Oxooctanoyl-[acp] + NADPH + H+ (R04536, EC 1.1.1.100). Catalysed by 3-oxoacyl-[acyl-carrier protein] reductase: BN418_1639, BN418_2172.
11) (3R)-3-Hydroxyoctanoyl-[acyl-carrier protein] <=> trans-Oct-2-enoyl-[acp]. (3R)-3-Hydroxyoctanoyl-[acyl-carrier protein] <=> trans-Oct-2-enoyl-[acp] + H2O (R04537, EC 4.2.1.59). Catalysed by 3-hydroxyacyl-[acyl-carrier-protein] dehydratase: BN418_2985.
12) trans-Oct-2-enoyl-[acp] <=> Octanoyl-[acp]. Octanoyl-[acp] + NAD+ <=> trans-Oct-2-enoyl-[acp] + NADH + H+ (R04958, EC 1.3.1.9). Catalysed by enoyl-[acyl-carrier protein] reductase I: BN418_1176; enoyl-[acyl-carrier protein] reductase II: BN418_0951. Alternatively: Octanoyl-[acp] + NADP+ <=> trans-Oct-2-enoyl-[acp] + NADPH + H+ (R04959, EC 1.3.1.10, 1.3.1.104). Catalysed by enoyl-[acyl-carrier protein] reductase I: BN418_1176; enoyl-[acyl-carrier protein] reductase III: BN418_2021.
13) Octanoyl-[acp] + Malonyl-[acyl-carrier protein] => 3-Oxodecanoyl-[acp]. Octanoyl-[acp] + Malonyl-[acyl-carrier protein] <=> 3-Oxodecanoyl-[acp] + CO2 + Acyl-carrier protein (R04960, EC 2.3.1.179). Catalysed by 3-oxoacyl-[acyl-carrier-protein] synthase II: BN418_2651.
14) 3-Oxodecanoyl-[acp] <=> (3R)-3-Hydroxydecanoyl-[acyl-carrier protein]. (3R)-3-Hydroxydecanoyl-[acyl-carrier protein] + NADP+ <=> 3-Oxodecanoyl-[acp] + NADPH (R04534, EC 1.1.1.100). Catalysed by 3-oxoacyl-[acyl-carrier protein] reductase: BN418_1639, BN418_2172.
15) (3R)-3-Hydroxydecanoyl-[acyl-carrier protein] <=> trans-Dec-2-enoyl-[acp]. (3R)-3-Hydroxydecanoyl-[acyl-carrier protein] <=> trans-Dec-2-enoyl-[acp] + H2O (R04535, EC 4.2.1.59). Catalysed by 3-hydroxyacyl-[acyl-carrier-protein] dehydratase: BN418_2985.
16) trans-Dec-2-enoyl-[acp] <=> Decanoyl-[acp]. Decanoyl-[acp] + NAD+ <=> trans-Dec-2-enoyl-[acp] + NADH + H+ (R04961, EC 1.3.1.9). Catalysed by enoyl-[acyl-carrier protein] reductase I: BN418_1176; enoyl-[acyl-carrier protein] reductase II: BN418_0951. Alternatively: Decanoyl-[acp] + NADP+ <=> trans-Dec-2-enoyl-[acp] + NADPH + H+ (R04962, EC 1.3.1.10, 1.3.1.104). Catalysed by enoyl-[acyl-carrier protein] reductase I: BN418_1176; enoyl-[acyl-carrier protein] reductase III: BN418_2021.
17) Decanoyl-[acp] + Malonyl-[acyl-carrier protein] => 3-Oxododecanoyl-[acp]. Decanoyl-[acp] + Malonyl-[acyl-carrier protein] <=> 3-Oxododecanoyl-[acp] + CO2 + Acyl-carrier protein (R04963, EC 2.3.1.179). Catalysed by 3-oxoacyl-[acyl-carrier-protein] synthase II: BN418_2651.
18) 3-Oxododecanoyl-[acp] <=> (3R)-3-Hydroxydodecanoyl-[acyl-carrier protein]. (3R)-3-Hydroxydodecanoyl-[acyl-carrier protein] + NADP+ <=> 3-Oxododecanoyl-[acp] + NADPH + H+ (R04964, EC 1.1.1.100). Catalysed by 3-oxoacyl-[acyl-carrier protein] reductase: BN418_1639, BN418_2172.
19) (3R)-3-Hydroxydodecanoyl-[acyl-carrier protein] <=> trans-Dodec-2-enoyl-[acp]. (3R)-3-Hydroxydodecanoyl-[acyl-carrier protein] <=> trans-Dodec-2-enoyl-[acp] + H2O (R04965, EC 4.2.1.59). Catalysed by 3-hydroxyacyl-[acyl-carrier-protein] dehydratase: BN418_2985.
20) trans-Dodec-2-enoyl-[acp] <=> Dodecanoyl-[acyl-carrier protein]. Dodecanoyl-[acyl-carrier protein] + NAD+ <=> trans-Dodec-2-enoyl-[acp] + NADH + H+ (R04724, EC 1.3.1.9). Catalysed by enoyl-[acyl-carrier protein] reductase I: BN418_1176; enoyl-[acyl-carrier protein] reductase II: BN418_0951. Alternatively: Dodecanoyl-[acyl-carrier protein] + NADP+ <=> trans-Dodec-2-enoyl-[acp] + NADPH + H+ (R04725, EC 1.3.1.10, 1.3.1.104). Catalysed by enoyl-[acyl-carrier protein] reductase I: BN418_1176; enoyl-[acyl-carrier protein] reductase III: BN418_2021.
21) Dodecanoyl-[acyl-carrier protein] + Malonyl-[acyl-carrier protein] => 3-Oxotetradecanoyl-[acp]. Dodecanoyl-[acyl-carrier protein] + Malonyl-[acyl-carrier protein] <=> 3-Oxotetradecanoyl-[acp] + CO2 + Acyl-carrier protein (R04726, EC 2.3.1.179). Catalysed by 3-oxoacyl-[acyl-carrier-protein] synthase II: BN418_2651.
22) 3-Oxotetradecanoyl-[acp] <=> (3R)-3-Hydroxytetradecanoyl-[acyl-carrier protein]. (3R)-3-Hydroxytetradecanoyl-[acyl-carrier protein] + NADP+ <=> 3-Oxotetradecanoyl-[acp] + NADPH + H+ (R04566, EC 1.1.1.100). Catalysed by 3-oxoacyl-[acyl-carrier protein] reductase: BN418_1639, BN418_2172.
23) (3R)-3-Hydroxytetradecanoyl-[acyl-carrier protein] <=> trans-Tetradec-2-enoyl-[acp]. (3R)-3-Hydroxytetradecanoyl-[acyl-carrier protein] <=> trans-Tetradec-2-enoyl-[acp] + H2O (R04568, EC 4.2.1.59). Catalysed by 3-hydroxyacyl-[acyl-carrier-protein] dehydratase: BN418_2985.
24) trans-Tetradec-2-enoyl-[acp] <=> Tetradecanoyl-[acp]. Tetradecanoyl-[acp] + NAD+ <=> trans-Tetradec-2-enoyl-[acp] + NADH + H+ (R04966, EC 1.3.1.9). Catalysed by enoyl-[acyl-carrier protein] reductase I: BN418_1176; enoyl-[acyl-carrier protein] reductase II: BN418_0951. Alternatively: Tetradecanoyl-[acp] + NADP+ <=> trans-Tetradec-2-enoyl-[acp] + NADPH + H+ (R04967, EC 1.3.1.10, 1.3.1.104). Catalysed by enoyl-[acyl-carrier protein] reductase I: BN418_1176; enoyl-[acyl-carrier protein] reductase III: BN418_2021.
25) Tetradecanoyl-[acp] + Malonyl-[acyl-carrier protein] => 3-Oxohexadecanoyl-[acp]. Tetradecanoyl-[acp] + Malonyl-[acyl-carrier protein] <=> 3-Oxohexadecanoyl-[acp] + CO2 + Acyl-carrier protein (R04968, EC 2.3.1.179). Catalysed by 3-oxoacyl-[acyl-carrier-protein] synthase II: BN418_2651.
26) 3-Oxohexadecanoyl-[acp] <=> (3R)-3-Hydroxypalmitoyl-[acyl-carrier protein]. (3R)-3-Hydroxypalmitoyl-[acyl-carrier protein] + NADP+ <=> 3-Oxohexadecanoyl-[acp] + NADPH + H+ (R04543, EC 1.1.1.100). Catalysed by 3-oxoacyl-[acyl-carrier protein] reductase: BN418_1639, BN418_2172.
27) (3R)-3-Hydroxypalmitoyl-[acyl-carrier protein] <=> trans-Hexadec-2-enoyl-[acp]. (3R)-3-Hydroxypalmitoyl-[acyl-carrier protein] <=> trans-Hexadec-2-enoyl-[acp] + H2O (R04544, EC 4.2.1.59). Catalysed by 3-hydroxyacyl-[acyl-carrier-protein] dehydratase: BN418_2985.
28) trans-Hexadec-2-enoyl-[acp] <=> Hexadecanoyl-[acp]. Hexadecanoyl-[acp] + NAD+ <=> trans-Hexadec-2-enoyl-[acp] + NADH + H+ (R04969, EC 1.3.1.9). Catalysed by enoyl-[acyl-carrier protein] reductase I: BN418_1176; enoyl-[acyl-carrier protein] reductase II: BN418_0951. Alternatively: Hexadecanoyl-[acp] + NADP+ <=> trans-Hexadec-2-enoyl-[acp] + NADPH + H+ (R04970, EC 1.3.1.10, 1.3.1.104). Catalysed by enoyl-[acyl-carrier protein] reductase I: BN418_1176; enoyl-[acyl-carrier protein] reductase III: BN418_2021.

[Reaction sequence 2 (genes listed for only part of it)]
1) Acetyl-CoA <=> Malonyl-CoA. ATP + Acetyl-CoA + HCO3- <=> ADP + Orthophosphate + Malonyl-CoA (R00742, EC 6.4.1.2). Catalysed by acetyl-CoA carboxylase, biotin carboxylase subunit: BN418_1596; acetyl-CoA carboxylase carboxyl transferase subunit alpha: BN418_1840; acetyl-CoA carboxylase carboxyl transferase subunit beta: BN418_1842; acetyl-CoA carboxylase biotin carboxyl carrier protein: BN418_1595.
2) Malonyl-CoA => Malonyl-[acyl-carrier protein]. Reaction R01626. No gene is listed for this step.
3) From the substrate of step 1: Acetyl-CoA => Acetyl-[acyl-carrier protein]. Reaction R01624. No gene is listed for this step.
4) Acetyl-[acyl-carrier protein] + Malonyl-[acyl-carrier protein] => Acetoacetyl-[acp]. Reaction R04355 (BN418_2651), as in step 1 of reaction sequence 1.
- Alternative to steps 3-4: Acetyl-CoA + Malonyl-[acyl-carrier protein] => Acetoacetyl-[acp]. Acetyl-CoA + Malonyl-[acyl-carrier protein] <=> Acetoacetyl-[acp] + CoA + CO2 (R10707, EC 2.3.1.180). Catalysed by 3-oxoacyl-[acyl-carrier-protein] synthase III: BN418_2652.

[Further reactions]
- Acyl-[acyl-carrier protein] + Malonyl-[acyl-carrier protein] => 3-Oxoacyl-[acyl-carrier protein]. Acyl-[acyl-carrier protein] + Malonyl-[acyl-carrier protein] <=> 3-Oxoacyl-[acyl-carrier protein] + CO2 + Acyl-carrier protein (R02768, EC 2.3.1.179). Catalysed by 3-oxoacyl-[acyl-carrier-protein] synthase II: BN418_2651.
- 3-Oxoacyl-[acyl-carrier protein] <=> (3R)-3-Hydroxyacyl-[acyl-carrier protein]. (3R)-3-Hydroxyacyl-[acyl-carrier protein] + NADP+ <=> 3-Oxoacyl-[acyl-carrier protein] + NADPH + H+ (R02767, EC 1.1.1.100). Catalysed by 3-oxoacyl-[acyl-carrier protein] reductase: BN418_1639, BN418_2172.
- (3R)-3-Hydroxyacyl-[acyl-carrier protein] <=> trans-2,3-Dehydroacyl-[acyl-carrier protein]. (3R)-3-Hydroxyacyl-[acyl-carrier protein] <=> trans-2,3-Dehydroacyl-[acyl-carrier protein] + H2O (R10208, EC 4.2.1.59). Catalysed by 3-hydroxyacyl-[acyl-carrier-protein] dehydratase: BN418_2985.
- trans-2,3-Dehydroacyl-[acyl-carrier protein] <=> Acyl-[acyl-carrier protein]. Acyl-[acyl-carrier protein] + NAD+ <=> trans-2,3-Dehydroacyl-[acyl-carrier protein] + NADH + H+ (R01403, EC 1.3.1.9). Catalysed by enoyl-[acyl-carrier protein] reductase I: BN418_1176; enoyl-[acyl-carrier protein] reductase II: BN418_0951.
- trans-2,3-Dehydroacyl-[acyl-carrier protein] <=> Acyl-[acyl-carrier protein]. Acyl-[acyl-carrier protein] + NADP+ <=> trans-2,3-Dehydroacyl-[acyl-carrier protein] + NADPH + H+ (R01404, EC 1.3.1.10, 1.3.1.104). Catalysed by enoyl-[acyl-carrier protein] reductase I: BN418_1176; enoyl-[acyl-carrier protein] reductase III: BN418_2021.
- Hexadecanoyl-[acp] + Malonyl-[acyl-carrier protein] => 3-Oxostearoyl-[acp]. Hexadecanoyl-[acp] + Malonyl-[acyl-carrier protein] <=> 3-Oxostearoyl-[acp] + Acyl-carrier protein + CO2 (R07762, EC 2.3.1.179). Catalysed by 3-oxoacyl-[acyl-carrier-protein] synthase II: BN418_2651.
- 3-Oxostearoyl-[acp] <=> (3R)-3-Hydroxyoctadecanoyl-[acyl-carrier protein]. 3-Oxostearoyl-[acp] + NADPH + H+ <=> (3R)-3-Hydroxyoctadecanoyl-[acyl-carrier protein] + NADP+ (R07763, EC 1.1.1.100). Catalysed by 3-oxoacyl-[acyl-carrier protein] reductase: BN418_1639, BN418_2172.
- (3R)-3-Hydroxyoctadecanoyl-[acyl-carrier protein] <=> (2E)-Octadecenoyl-[acp]. (3R)-3-Hydroxyoctadecanoyl-[acyl-carrier protein] <=> (2E)-Octadecenoyl-[acp] + H2O (R07764, EC 2.3.1.-, 4.2.1.-). Catalysed by 3-hydroxyacyl-[acyl-carrier-protein] dehydratase: BN418_2985.
- (2E)-Octadecenoyl-[acp] <=> Octadecanoyl-[acyl-carrier protein]. (2E)-Octadecenoyl-[acp] + NADH + H+ <=> Octadecanoyl-[acyl-carrier protein] + NAD+ (R07765, EC 1.3.1.9). Catalysed by enoyl-[acyl-carrier protein] reductase I: BN418_1176; enoyl-[acyl-carrier protein] reductase II: BN418_0951.

This pathway is Fatty acid biosynthesis - Listeria monocytogenes La111 (serotype 1/2a).
KEGG pathway lmoe00061
Class: Metabolism > Lipid metabolism

[Modules complete in this genome]
- Fatty acid biosynthesis, elongation (M00083)
